Cardiolipin Biosynthesis CL(i-14:0/i-14:0/i-19:0/i-14:0) (SMP0062533, PW063485)

Organism: Homo sapiens
Category: Disease

Summary:
Cardiolipin (CL) is an important component of the inner mitochondrial membrane where it constitutes about 20% of the total lipid composition. It is essential for the optimal function of numerous enzymes that are involved in mitochondrial energy metabolism. (Wikipedia) Cardiolipin biosynthesis occurs mainly in the mitochondria, but there also exists an alternative synthesis route for CDP-diacylglycerol that takes place in the endoplasmic reticulum. This second route may supplement this pathway. All membrane-localized enzymes are coloured dark green in the image. First, dihydroxyacetone phosphate (or glycerone phosphate) from glycolysis is used by the cytosolic enzyme glycerol-3-phosphate dehydrogenase [NAD(+)] to synthesize sn-glycerol 3-phosphate. Second, the mitochondrial outer membrane enzyme glycerol-3-phosphate acyltransferase esterifies an acyl-group to the sn-1 position of sn-glycerol 3-phosphate to form 1-acyl-sn-glycerol 3-phosphate (lysophosphatidic acid or LPA). Third, the enzyme 1-acyl-sn-glycerol-3-phosphate acyltransferase converts LPA into phosphatidic acid (PA or 1,2-diacyl-sn-glycerol 3-phosphate) by esterifying an acyl-group to the sn-2 position of the glycerol backbone. PA is then transferred to the inner mitochondrial membrane to continue cardiolipin synthesis. Fourth, magnesium-dependent phosphatidate cytidylyltransferase catalyzes the conversion of PA into CDP-diacylglycerol. Fifth, CDP-diacylglycerol--glycerol-3-phosphate 3-phosphatidyltransferase synthesizes phosphatidylglycerophosphate (PGP). Sixth, phosphatidylglycerophosphatase and protein-tyrosine phosphatase dephosphorylates PGP to form phosphatidylglycerol (PG). Last, cardiolipin synthase catalyzes the synthesis of cardiolipin by transferring a phosphatidyl group from a second CDP-diacylglycerol to PG. It requires a divalent metal cation cofactor. Newly synthesized cardiolipins undergo remodeling, a process carried out by the enzyme tafazzin. A mutated tafazzin gene disrupts this post-synthetic remodeling and causes Barth syndrome (BTHS), an X-linked human disease (PMID: 16973164). BTHS patients seem to lack acyl specificity and consequently, many potential cardiolipin species can exist (PMID: 16226238).

Reactions:
1. NADH + Dihydroxyacetone phosphate + Hydrogen Ion => NAD + Glycerol 3-phosphate; catalysed by Glycerol-3-phosphate dehydrogenase [NAD(+)], cytoplasmic (GPD1)
2. Isotetradecanoyl-CoA + Glycerol 3-phosphate => Coenzyme A + LPA(i-14:0/0:0); catalysed by Glycerol-3-phosphate acyltransferase 1, mitochondrial (GPAM)
3. LPA(i-14:0/0:0) + Isotetradecanoyl-CoA => Coenzyme A + PA(i-14:0/i-14:0); catalysed by 1-acyl-sn-glycerol-3-phosphate acyltransferase epsilon (AGPAT5)
4. PA(i-14:0/i-14:0) + Cytidine triphosphate => CDP-DG(i-14:0/i-14:0) + Pyrophosphate; catalysed by Phosphatidate cytidylyltransferase 2 (CDS2); EC 2.7.7.41
5. CDP-DG(i-14:0/i-14:0) + Glycerol 3-phosphate => Cytidine monophosphate + PGP(i-14:0/i-14:0); catalysed by CDP-diacylglycerol--glycerol-3-phosphate 3-phosphatidyltransferase, mitochondrial (PGS1); EC 2.7.8.5
6. PGP(i-14:0/i-14:0) + Water => PG(i-14:0/i-14:0) + Phosphate; catalysed by Phosphatidylglycerophosphatase and protein-tyrosine phosphatase 1 (PTPMT1)
7. PG(i-14:0/i-14:0) + CDP-DG(i-19:0/i-14:0) => Cytidine monophosphate + CL(i-14:0/i-14:0/i-19:0/i-14:0); catalysed by Cardiolipin synthase (CRLS1)

Linked pathways:
Glycolysis via Dihydroxyacetone phosphate

Proteins:
Phosphatidate cytidylyltransferase 2 (CDS2, O95674); Cardiolipin synthase (CRLS1, Q9UJA2); CDP-diacylglycerol--glycerol-3-phosphate 3-phosphatidyltransferase, mitochondrial (PGS1, Q32NB8); Glycerol-3-phosphate acyltransferase 1, mitochondrial (GPAM, Q9HCL2); Glycerol-3-phosphate dehydrogenase [NAD(+)], cytoplasmic (GPD1, P21695); Phosphatidylglycerophosphatase and protein-tyrosine phosphatase 1 (PTPMT1, Q8WUK0); 1-acyl-sn-glycerol-3-phosphate acyltransferase epsilon (AGPAT5, Q9NUQ2)

Metabolites:
CDP-DG(i-14:0/i-14:0); CDP-DG(i-19:0/i-14:0); CL(i-14:0/i-14:0/i-19:0/i-14:0); Coenzyme A; Cytidine monophosphate; Cytidine triphosphate; Dihydroxyacetone phosphate; Glycerol 3-phosphate; Hydrogen Ion; Isotetradecanoyl-CoA; LPA(i-14:0/0:0); NAD; NADH; PA(i-14:0/i-14:0); PG(i-14:0/i-14:0); PGP(i-14:0/i-14:0); Phosphate; Pyrophosphate; Water

References:
PMID 16678169, PMID 21173190, PMID 22409430, PMID 18238778, PMID 16460752, PMID 24549054, PMID 7772607, PMID 14702039, PMID 17974005